glycine cleavage in an organism or community that the file does not name
Subsystem of filtered-Reactions.tbl (DriesClose/Validation-PaRMMoSaHN), a genome-scale metabolic model of an organism or community that the file does not name. It holds 7 reactions and 5 genes.

- Pyruvate + NAD + CoA -> CO2 + NADH + Acetyl-CoA in the cytosol. pyruvate:NAD+ 2-oxidoreductase (CoA-acetylating) (EC 1.8.1.4, 1.6.4.3), encoded by (MAHDIM_00660 and MAHDIM_00665) or MAHDIM_00650 or MAHDIM_00655 or MAHDIM_11785. KEGG R00209; MetaNetX MNXR102425.
- NAD + Glycine + Tetrahydrofolate -> CO2 + NADH + NH3 + 5-10-Methylenetetrahydrofolate in the cytosol. glycine synthase (EC 1.8.1.4, 1.6.4.3), encoded by MAHDIM_00650 or MAHDIM_11785. KEGG R01221; MetaNetX MNXR100330.
- NAD + Dihydrolipoamide <-> H+ + NADH + Lipoamide in the cytosol. Dihydrolipoamide:NAD+ oxidoreductase (EC 1.8.1.4, 1.6.4.3), encoded by MAHDIM_00650 or MAHDIM_11785. KEGG R01698; MetaNetX MNXR100066.
- H+ + NAD + CoA + 2-Oxoadipate -> CO2 + NADH + Glutaryl-CoA in the cytosol. 2-oxoadipate dehydrogenase complex (EC 1.8.1.4, 1.6.4.3), encoded by MAHDIM_00650 or MAHDIM_00655 or MAHDIM_11785. KEGG R01933; MetaNetX MNXR94818.
- NAD + Dihydrolipolprotein <-> H+ + NADH + Lipoylprotein in the cytosol. dihydrolipoylprotein:NAD+ oxidoreductase (EC 1.8.1.4, 1.6.4.3), encoded by MAHDIM_00650 or MAHDIM_11785. KEGG R03815; MetaNetX MNXR100069.
- NAD + 2-Oxoglutarate + CoA -> CO2 + NADH + Succinyl-CoA in the cytosol. 2-Oxoglutarate dehydrogenase complex (EC 1.8.1.4, 1.6.4.3), encoded by MAHDIM_00650 or MAHDIM_00655 or MAHDIM_11785. KEGG R08549; MetaNetX MNXR95655.
- NAD + Dihydrolipoamide-E <-> H+ + NADH + Enzyme N6-(lipoyl)lysine in the cytosol. enzyme N6-(dihydrolipoyl)lysine:NAD+ oxidoreductase (EC 1.8.1.4, 1.6.4.3), encoded by MAHDIM_00650 or MAHDIM_11785.